Cardiolipin Biosynthesis CL(12:0/i-12:0/i-17:0/i-22:0) (SMP0193064)

Organism: Homo sapiens
Category: Metabolite Pathway / Metabolic

Reactions among these elements:
1. Dihydroxyacetone phosphate + NADH => Glycerol 3-phosphate + NAD; enzyme: Glycerol-3-phosphate dehydrogenase [NAD(+)], cytoplasmic (GPD1)
2. Lauroyl-CoA + Glycerol 3-phosphate => Coenzyme A + LysoPA(12:0/0:0); enzyme: Glycerol-3-phosphate acyltransferase (GPAM), glycerol-3-phosphate acyltransferase

Proteins:
Glycerol-3-phosphate dehydrogenase [NAD(+)], cytoplasmic (GPD1, P21695); 1-Acyl-sn-glycerol-3-phosphate acyltransferase epsilon (AGPAT5, Q9NUQ2); Phosphatidate cytidylyltransferase 2 (CDS2, O95674); CDP-diacylglycerol--glycerol-3-phosphate 3-phosphatidyltransferase, mitochondrial (PGS1, Q32NB8); Phosphatidylglycerophosphatase and protein-tyrosine phosphatase 1 (PTPMT1, Q8WUK0); Cardiolipin synthase (CRLS1, Q9UJA2); Glycerol-3-phosphate acyltransferase

Genes in the diagram:
GPAM

Metabolites:
CDP-DG(i-17:0/i-22:0); Coenzyme A; Cytidine monophosphate; Cytidine triphosphate; Dihydroxyacetone phosphate; Glycerol 3-phosphate; Hydrogen Ion; Isododecanoyl-CoA; Lauroyl-CoA; LysoPA(12:0/0:0); NAD; NADH; PG(16:0/16:0); Phosphate; Pyrophosphate; Water

Summary:
Cardiolipin (CL) is an important component of the inner mitochondrial membrane where it constitutes about 20% of the total lipid composition. It is essential for the optimal function of numerous enzymes that are involved in mitochondrial energy metabolism (Wikipedia). Cardiolipin biosynthesis occurs mainly in the mitochondria, but there also exists an alternative synthesis route for CDP-diacylglycerol that takes place in the endoplasmic reticulum. This second route may supplement this pathway. All membrane-localized enzymes are coloured dark green in the image. First, dihydroxyacetone phosphate (or glycerone phosphate) from glycolysis is used by the cytosolic enzyme glycerol-3-phosphate dehydrogenase [NAD(+)] to synthesize sn-glycerol 3-phosphate. Second, the mitochondrial outer membrane enzyme glycerol-3-phosphate acyltransferase esterifies an acyl-group to the sn-1 position of sn-glycerol 3-phosphate to form 1-acyl-sn-glycerol 3-phosphate (lysophosphatidic acid or LPA). Third, the enzyme 1-acyl-sn-glycerol-3-phosphate acyltransferase converts LPA into phosphatidic acid (PA or 1,2-diacyl-sn-glycerol 3-phosphate) by esterifying an acyl-group to the sn-2 position of the glycerol backbone. PA is then transferred to the inner mitochondrial membrane to continue cardiolipin synthesis. Fourth, magnesium-dependent phosphatidate cytidylyltransferase catalyzes the conversion of PA into CDP-diacylglycerol. Fifth, CDP-diacylglycerol--glycerol-3-phosphate 3-phosphatidyltransferase synthesizes phosphatidylglycerophosphate (PGP). Sixth, phosphatidylglycerophosphatase and protein-tyrosine phosphatase dephosphorylates PGP to form phosphatidylglycerol (PG). Last, cardiolipin synthase catalyzes the synthesis of cardiolipin by transferring a phosphatidyl group from a second CDP-diacylglycerol to PG. It requires a divalent metal cation cofactor.

References:
PMID 16678169, PMID 21173190, PMID 22409430, PMID 18238778, PMID 24549054, PMID 7772607, PMID 14702039, PMID 17974005